One subsystem of AGORA2 Salmonella enterica subsp enterica serovar Heidelberg str B182, a genome-scale metabolic model of Salmonella enterica subsp enterica serovar Heidelberg str B182, version 2.01: 6 reactions and 4 genes.

- Apigenin 7-O-beta-D-glucoside + UDP-apiose <-> Apigenin 7-O-[beta-D-apiosyl-(1->2)-beta-D-glucoside] + H+ + UDP in the cytosol. UDP-apiose:apigenin 7-O-beta-D-glucoside 2-O-beta-D-apiofuranosyltransferase, encoded by SU5_RS05905.
- Arabinotriose + 2 H2O -> 3 L-arabinose in the periplasm. arabinotriose arabinosidase, periplasmatic, no gene assigned.
- L-arabinose + ATP <-> ADP + beta-L-Arabinose 1-phosphate in the cytosol. ATP:L-arabinose 1-phosphotransferase, encoded by SU5_RS00820 or WP_000143957.1.
- H2O + Melibiose -> D-Galactose + D-glucose in the cytosol. a-galactosidase (melibiose) (EC 3.2.1.22), encoded by SU5_RS02070. MetaNetX MNXR93706.
- H2O + Stachyose <-> D-Galactose + Raffinose in the cytosol. a-galactosidase (stachyose) (EC 3.2.1.22), encoded by SU5_RS02070. MetaNetX MNXR35877.
- H2O + Raffinose -> D-Galactose + Sucrose in the cytosol. Raffinose galactohydrolase (EC 3.2.1.22), encoded by SU5_RS02070. MetaNetX MNXR32322.

Subsystem: Plant polysaccharide degradation